One subsystem of RA8 (SystemsBioinformatics/pub-data), a genome-scale metabolic model of Pseudomonas putida KT2440: 9 reactions and 15 genes.

reaction | equation | compartment | EC | gene rule | PMID
succinate dehydrogenase;succinate:quinone oxidoreductase;succinate-ubiquinone reductase;succinate dehydrogenase (ubiquinone) | succinate + UQ → fumarate + UQH2 | system | 1.3.5.1 | PP_4190 or PP_4191 or PP_4193 | -
fumarase;fumarase B;fumarate hydratase;fumarase C;;fumarase A | (S)-malate ⇌ fumarate + H2O | system | 4.2.1.2 | PP_0897 or PP_0944 or PP_1755 | -
succinyl-CoA synthetase;succinyl-CoA synthetase (ADP-forming);succinyl-CoA ligase;succinate-CoA ligase;Succinyl-CoA ligase | ATP + CoA + succinate ⇌ ADP + phosphate + succinyl-CoA | system | 6.2.1.5 | PP_4185 or PP_4186 | -
dihydrolipoyllysine-residue succinyltransferase;dihydrolipoyltranssuccinylase | Oxo-glutarate-dehydrogenase-DH-lipoyl + succinyl-CoA ⇌ CoA + Oxo-glutarate-dehydro-suc-DH-lipoyl | system | 2.3.1.61 | PP_4188 | -
malate dehydrogenase;malate dehydrogenase (NAD);malate dehydrogenase (NAD-linked) | (S)-malate + NAD+ ⇌ NADH + oxaloacetate + H+ | system | 1.1.1.37 | PP_0654 | -
citrate synthase; | acetyl-CoA + oxaloacetate + H2O → citrate + CoA + H+ | system | 2.3.3.16, 2.3.3.1 | PP_4194 | -
aconitase;citrate hydro-lyase (cis-aconitate-forming);aconitate hydratase;citrate dehydratase;Cytoplasmic aconitate hydratase | citrate ⇌ cis-aconitate + H2O | system | - | PP_2112 or PP_2336 or PP_2339 | -
aconitate hydratase;D-threo-isocitrate hydro-lyase (cis-aconitate-forming);aconitase | cis-aconitate + H2O ⇌ D-threo-isocitrate | system | - | PP_2112 or PP_2336 or PP_2339 | -
oxoglutarate dehydrogenase;2-oxoglutarate decarboxylase | 2-oxoglutarate + Oxo-glutarate-dehydrogenase-lipoyl + H+ → CO2 + Oxo-glutarate-dehydro-suc-DH-lipoyl | system | 1.2.4.2 | PP_4189 | -

Genes: PP_4194, PP_4190, PP_4191, PP_4193, PP_4185, PP_4186, PP_0654, PP_4189, PP_4188, PP_2112, PP_2336, PP_2339, PP_0897, PP_0944, PP_1755

Subsystem: TCA cycle III (animals)